One subsystem of SRR22360833_bin.13 (ParkinsonLab/Chicken_microbiome), a genome-scale metabolic model of an organism or community that the file does not name: 15 reactions and 1 gene.

1. Adenosine 5'-monophosphate phosphohydrolase, EC 3.1.3.5
   H2O + AMP -> Phosphate + Adenosine  (cytosol)
   Genes: k141_198966_1575_2318
   KEGG R00183; MetaNetX MNXR102037

2. Cytidine-5'-monophosphate phosphohydrolase, EC 3.1.3.5
   H2O + CMP -> Phosphate + Cytidine  (cytosol)
   Genes: k141_198966_1575_2318
   KEGG R00511; MetaNetX MNXR102034

3. Uridine 5'-monophosphate phosphohydrolase, EC 3.1.3.5
   H2O + UMP -> Phosphate + Uridine  (cytosol)
   Genes: k141_198966_1575_2318
   KEGG R00963; MetaNetX MNXR102032

4. Inosine 5'-monophosphate phosphohydrolase, EC 3.1.3.5
   H2O + IMP -> Phosphate + Inosine  (cytosol)
   Genes: k141_198966_1575_2318
   KEGG R01126; MetaNetX MNXR102030

5. Guanosine 5'-monophosphate phosphohydrolase, EC 3.1.3.5
   H2O + GMP -> Phosphate + Guanosine  (cytosol)
   Genes: k141_198966_1575_2318
   KEGG R01227; MetaNetX MNXR100381

6. Thymidylate 5'-phosphohydrolase, EC 3.1.3.5
   H2O + dTMP -> Phosphate + Thymidine  (cytosol)
   Genes: k141_198966_1575_2318
   KEGG R01569; MetaNetX MNXR102035

7. 2'-Deoxycytidine 5'-monophosphate phosphohydrolase, EC 3.1.3.5
   H2O + dCMP -> Phosphate + Deoxycytidine  (cytosol)
   Genes: k141_198966_1575_2318
   KEGG R01664; MetaNetX MNXR102033

8. 2'-Deoxyguanosine 5'-monophosphate phosphohydrolase, EC 3.1.3.5
   H2O + dGMP -> Phosphate + Deoxyguanosine  (cytosol)
   Genes: k141_198966_1575_2318
   KEGG R01968; MetaNetX MNXR102038

9. 2'-Deoxyadenosine 5'-monophosphate phosphohydrolase, EC 3.1.3.5
   H2O + dAMP -> Phosphate + Deoxyadenosine  (cytosol)
   Genes: k141_198966_1575_2318
   KEGG R02088; MetaNetX MNXR102036

10. 2'-Deoxyuridine 5'-monophosphate phosphohydrolase, EC 3.1.3.5
   H2O + dUMP -> Phosphate + Deoxyuridine  (cytosol)
   Genes: k141_198966_1575_2318
   KEGG R02102; MetaNetX MNXR102028

11. Nicotinamide ribonucleotide phosphohydrolase, EC 3.1.3.5
   H2O + Nicotinamide ribonucleotide -> Phosphate + N-Ribosylnicotinamide  (cytosol)
   Genes: k141_198966_1575_2318
   KEGG R02323; MetaNetX MNXR101970

12. Xanthosine 5'-phosphate phosphohydrolase, EC 3.1.3.5
   H2O + XMP -> Phosphate + Xanthosine  (cytosol)
   Genes: k141_198966_1575_2318
   KEGG R02719; MetaNetX MNXR102029

13. Nicotinate D-ribonucleotide phosphohydrolase, EC 3.1.3.5
   H2O + Nicotinate ribonucleotide -> Phosphate + Nicotinate D-ribonucleoside  (cytosol)
   Genes: k141_198966_1575_2318
   KEGG R03346; MetaNetX MNXR102027

14. 5'-ribonucleotide phosphohydrolase, EC 3.1.3.5
   H2O + 5'-Ribonucleotide -> H+ + Phosphate + Ribonucleoside  (cytosol)
   Genes: k141_198966_1575_2318
   KEGG R07297; MetaNetX MNXR110972

15. 5'-nucleotidase (dIMP), EC 3.1.3.5
   H2O + dIMP -> Phosphate + Deoxyinosine  (cytosol)
   Genes: k141_198966_1575_2318

Subsystem: tunicamycin biosynthesis